A KEGG organism pathway
Organism: Stomatobaculum sp. F0698 (Prokaryotes > Bacteria > Clostridia > Stomatobaculum)
Derived from the reference map by orthology, which does not show that the pathway is active here.

## Reactions
  Hydrogen sulfide => L-Cysteine. O-Acetyl-L-serine + Hydrogen sulfide <=> L-Cysteine + Acetate (R00897, EC 2.5.1.47). Catalysed by cysteine synthase: cysK (QU660_01660).

This pathway is Sulfur cycle - Stomatobaculum sp. F0698.
KEGG pathway stom01320
Class: Pathway map

## Modules complete in this genome
  Cysteine biosynthesis, serine => cysteine (M00021)
